AGORA2 Escherichia coli KTE59: Valine, leucine, and isoleucine metabolism
Organism: Escherichia coli KTE59
32 reactions and 40 genes.

1. acyl-CoA dehydrogenase (Isobutiryl-CoA), EC 1.3.8.1
   2 isobutyryl-CoA(4-) + O2 -> 2 2-Methylprop-2-enoyl-CoA + 2 H2O  (cytosol)
   Genes: A1SQ_RS19905

2. (2S)-alpha-Leucine 2,3-aminomutase
   L-leucine <-> (3R)-beta-Leucine  (cytosol)
   Genes: WP_001298341.1 or A1SQ_RS09700

3. dihydroxy-acid dehydratase (2,3-dihydroxy-3-methylbutanoate), EC 4.2.1.9
   (R)-2,3-Dihydroxy-3-methylbutanoate -> 3-methyl-2-oxobutanoate + H2O  (cytosol)
   Genes: 1182666.3.464.peg or 1182666.3.4792.peg

4. 3-methyl-2-oxobutanoate synthase, EC 2.3.3.13, 4.1.3.12
   3-Carboxy-3-hydroxy-4-methylpentanoate + CoA + H+ <-> 3-methyl-2-oxobutanoate + Acetyl-CoA + H2O  (cytosol)
   Genes: 1182666.3.650.peg

5. Valine Transaminase, EC 2.6.1.42, 2.6.1.6
   2-Oxoglutarate + L-valine <-> 3-methyl-2-oxobutanoate + L-glutamate  (cytosol)
   Genes: 1182666.3.4791_18.peg

6. Valine-pyruvate aminotransferase, reversible, EC 2.6.1.66
   Pyruvate + L-valine <-> 3-methyl-2-oxobutanoate + L-alanine  (cytosol)
   Genes: 1182666.3.4440.peg

7. Isoleucine Transaminase, EC 2.6.1.42
   2-Oxoglutarate + L-isoleucine <-> 3-methyl-2-oxopentanoate + L-glutamate  (cytosol)
   Genes: 1182666.3.4791_18.peg

8. 2-oxoisovalerate dehydrogenase (acylating; 3-methyl-2-oxopentanoate), EC 1.2.1.25
   3-methyl-2-oxopentanoate + CoA + NAD+ -> 2-methylbutanoyl-CoA(4-) + CO2 + NADH  (cytosol)

9. (S)-2-methylbutanoyl-CoA:oxygen 2,3-oxidoreductase, EC 1.3.8.1
   2 2-methylbutanoyl-CoA(4-) + O2 -> 2 2-methylcrotonoyl-CoA(4-) + 2 H2O  (cytosol)
   Genes: A1SQ_RS19905

10. Leucine Transaminase, EC 2.6.1.42, 2.6.1.6, 2.6.1.67
   2-Oxoglutarate + L-leucine <-> 4-methyl-2-oxopentanoate + L-glutamate  (cytosol)
   Genes: 1182666.3.4791_18.peg

11. 2-oxoisovalerate dehydrogenase (acylating; 4-methyl-2-oxopentaoate), EC 1.2.1.25
   4-methyl-2-oxopentanoate + CoA + NAD+ <-> CO2 + Isovaleryl-CoA + NADH  (cytosol)

12. 3 hydroxyisobutyrate dehydrogenase, EC 1.1.1.31
   3-hydroxy-2-methylpropanoate + NAD+ -> 2-methyl-3-oxopropanoate + H+ + NADH  (cytosol)
   Genes: A1SQ_RS00830 or A1SQ_RS09350

13. (2R,3S)-3-methylmalate:NAD+ oxidoreductase
   D-erythro-3-Methylmalate + NAD+ -> 2-Oxobutanoate + CO2 + NADH  (cytosol)
   Genes: 1182666.3.649.peg

14. (S)-2-Aceto-2-hydroxybutanoate pyruvate-lyase (carboxylating), EC 2.2.1.6
   2-Oxobutanoate + Hydroxy ethyl Thiamin diphosphate <-> (S)-2-Aceto-2-hydroxybutanoate + Thiamine diphosphate  (cytosol)
   Genes: 1182666.3.4570_7.peg or 1182666.3.4571_6.peg or 1182666.3.4789_6.peg or 1182666.3.4790_7.peg or 1182666.3.654_6.peg or 1182666.3.655_7.peg

15. (S)-2-Aceto-2-hydroxybutanoate isomerase, EC 1.1.1.86, 5.4.99.3
   (S)-2-Aceto-2-hydroxybutanoate <-> (R)-3-Hydroxy-3-methyl-2-oxopentanoate  (cytosol)
   Genes: (WP_001296589.1 or A1SQ_RS01280) or (A1SQ_RS01280 or WP_001296589.1)

16. (R)-2,3-Dihydroxy-3-methylpentanoate:NADP+ oxidoreductase, EC 1.1.1.86
   (R)-2,3-Dihydroxy-3-methylpentanoate + NADP+ <-> (R)-3-Hydroxy-3-methyl-2-oxopentanoate + H+ + NADPH  (cytosol)
   Genes: (WP_001296589.1 or A1SQ_RS01280) or (WP_001296589.1 or A1SQ_RS01280)

17. ketol-acid reductoisomerase (2-Acetolactate), EC 1.1.1.86
   (S)-2-Aceto-2-hydroxybutanoate + H+ + NADPH <-> (R)-2,3-Dihydroxy-3-methylpentanoate + NADP+  (cytosol)
   Genes: 1182666.3.4795.peg

18. Dihydroxy-acid dehydratase (2,3-dihydroxy-3-methylpentanoate), EC 4.2.1.9
   (R)-2,3-Dihydroxy-3-methylpentanoate -> 3-methyl-2-oxopentanoate + H2O  (cytosol)
   Genes: 1182666.3.464.peg or 1182666.3.4792.peg

19. pyruvatethiamin diphosphate acetaldehydetransferase, EC 2.2.1.6
   H+ + Pyruvate + Thiamine diphosphate -> CO2 + Hydroxy ethyl Thiamin diphosphate  (cytosol)
   Genes: ((A1SQ_RS20735 or A1SQ_RS02280 or A1SQ_RS01305 or WP_001252744.1 or A1SQ_RS0123860) and (A1SQ_RS01310 or A1SQ_RS02275 or A1SQ_RS20740)) or A1SQ_RS20550 or (WP_001387298.1 or WP_000168473.1 or WP_000751617.1)

20. 2-Acetolactate pyruvate-lyase (carboxylating), EC 2.2.1.6
   (S)-2-Acetolactate + Thiamine diphosphate <-> Hydroxy ethyl Thiamin diphosphate + Pyruvate  (cytosol)
   Genes: 1182666.3.4570_7.peg or 1182666.3.4571_6.peg or 1182666.3.4789_6.peg or 1182666.3.4790_7.peg or 1182666.3.654_6.peg or 1182666.3.655_7.peg

21. acetolactate synthase, EC 2.2.1.6
   H+ + 2 Pyruvate -> (S)-2-Acetolactate + CO2  (cytosol)
   Genes: WP_000751617.1 or WP_001387298.1 or WP_000168473.1

22. (S)-2-Acetolactate isomerase, EC 5.4.99.3, 1.1.1.86
   (S)-2-Acetolactate <-> 2-Oxo-3-hydroxyisovalerate  (cytosol)
   Genes: 1182666.3.4795.peg

23. ketol-acid reductoisomerase (2,3-dihydroxy-3-methylbutanoate), EC 1.1.1.86
   (R)-2,3-Dihydroxy-3-methylbutanoate + NADP+ <-> 2-Oxo-3-hydroxyisovalerate + H+ + NADPH  (cytosol)
   Genes: 1182666.3.4795.peg

24. ketol-acid reductoisomerase (2,3-dihydroxy-3-methylbutanoate), EC 1.1.1.86
   (R)-2,3-Dihydroxy-3-methylbutanoate + NADP+ <-> (S)-2-Acetolactate + H+ + NADPH  (cytosol)
   Genes: 1182666.3.4795.peg

25. Lipoamide synthase, EC 1.2.4.1
   S-Acetyldihydrolipoamide + Thiamine diphosphate -> Hydroxy ethyl Thiamin diphosphate + lipoamide  (cytosol)
   Genes: A1SQ_RS20550

26. 3-isopropylmalate dehydrogenase (EC 1.1.1.85)
   3-Carboxy-2-hydroxy-4-methylpentanoate + NAD+ <-> 3-Carboxy-4-methyl-2-oxopentanoate + H+ + NADH  (cytosol)
   Genes: 1182666.3.649.peg

27. 2-Oxo-4-methyl-3-carboxypentanoate decarboxylation, EC 1.1.1.85
   3-Carboxy-4-methyl-2-oxopentanoate + H+ -> 4-methyl-2-oxopentanoate + CO2  (cytosol)

28. 3-isopropylmalate dehydratase, EC 4.2.1.33
   3-Carboxy-2-hydroxy-4-methylpentanoate <-> 2-Isopropylmaleate + H2O  (cytosol)
   Genes: 1182666.3.647_16.peg or 1182666.3.648_15.peg

29. 2-isopropylmalate hydratase, EC 4.2.1.33
   2-Isopropylmaleate + H2O <-> 3-Carboxy-3-hydroxy-4-methylpentanoate  (cytosol)
   Genes: 1182666.3.647_16.peg or 1182666.3.648_15.peg

30. 2-Methylacetyl-CoA thiolase, EC 2.3.1.16
   2-methylacetoacetyl-CoA(4-) + CoA -> Acetyl-CoA + Propanoyl-CoA  (cytosol)
   Genes: WP_000438747.1 or WP_000531977.1 or A1SQ_RS09345 or A1SQ_RS00835

31. (2R,3S)-2-methylmalyl-CoA hydro-lyase (2-methylfumaryl-CoA-forming)
   L-erythro-3-Methylmalyl-CoA <-> H2O + H+ + Mesaconyl-CoA  (cytosol)
   Genes: WP_001059070.1 or A1SQ_RS00830 or A1SQ_RS09350

32. methylmalonate-semialdehyde dehydrogenase (propanol), EC 1.2.1.27
   CoA + NAD+ + Propanal -> H+ + NADH + Propanoyl-CoA  (cytosol)
   Genes: A1SQ_RS22755

Genes: WP_001296589.1, A1SQ_RS01280, 1182666.3.650.peg, 1182666.3.4570_7.peg, 1182666.3.4571_6.peg, 1182666.3.4789_6.peg, 1182666.3.4790_7.peg, 1182666.3.654_6.peg, 1182666.3.655_7.peg, WP_000751617.1, WP_001387298.1, WP_000168473.1, A1SQ_RS20735, A1SQ_RS02280, A1SQ_RS01305, WP_001252744.1, A1SQ_RS0123860, A1SQ_RS01310, A1SQ_RS02275, A1SQ_RS20740, A1SQ_RS20550, A1SQ_RS19905, 1182666.3.4795.peg, WP_001298341.1, A1SQ_RS09700, 1182666.3.464.peg, 1182666.3.4792.peg, A1SQ_RS00830, A1SQ_RS09350, 1182666.3.4791_18.peg, 1182666.3.649.peg, 1182666.3.647_16.peg, 1182666.3.648_15.peg, WP_000438747.1, WP_000531977.1, A1SQ_RS09345, A1SQ_RS00835, WP_001059070.1, A1SQ_RS22755, 1182666.3.4440.peg